Drug metabolism - other enzymes in Gardnerella vaginalis
Subsystem of 2702.157 (emmamglass/bacterialvaginosis_interactions), a genome-scale metabolic model of Gardnerella vaginalis. It holds 6 reactions and 5 genes.
The model file names no subsystems; reactions are grouped by the subsystem or pathway that their identifiers have in BiGG, VMH, KEGG or MetaCyc, so a group may be only a fragment of its pathway.
The model names genes by KEGG entries, such as atm:ANT_25940. These are probably homologs, not this organism's own genes.

- Ribose 1-phosphate + 5-FU => 5-Fluorouridine + Phosphate in the cytosol. 5-fluorouridine:phosphate alpha-D-ribosyltransferase (EC 2.4.2.3), encoded by atm:ANT_25940.
- 6-Methylmercaptopurine + PRPP <=> 6-Methylthioinosine-5'-monophosphate + PPi + H+ in the cytosol. 6-Methylthiopurine 5'-Monophosphate Ribonucleotide:Diphosphate Phospho-D-Ribosyltransferase (EC 2.4.2.8), encoded by gva:HMPREF0424_1133.
- Mercaptopurine + PRPP <=> 6-Thioinosine 5'-monophosphate + PPi + H+ in the cytosol. 6-Thioinosine 5'-Monophosphate:Diphosphate Phospho-D-Ribosyltransferase (EC 2.4.2.8), encoded by gva:HMPREF0424_1133.
- 6-Thioinosine 5'-monophosphate + H2O + NAD <=> 6-Thioxanthine 5'-monophosphate + NADH + H+ in the cytosol. 6-thioinosine 5'-monophosphate:NAD+ oxidoreductase (EC 1.1.1.205), encoded by gva:HMPREF0424_1082 or gva:HMPREF0424_0814.
- 6-Thioxanthine 5'-monophosphate + H2O + ATP + L-Glutamine <=> 6-Thioguanosine monophosphate + PPi + AMP + L-Glutamate + 3 H+ in the cytosol. 6-Thioxanthine 5'-Monophosphate:L-Glutamine Amido-Ligase (Amp-Forming) (EC 6.3.5.2), encoded by gva:HMPREF0424_0626.
- Thioguanine + PRPP <=> PPi + H+ + 6-Thioguanosine monophosphate in the cytosol. 6-Thioguanosine Monophosphate:Diphosphate Phospho-D-Ribosyltransferase (EC 2.4.2.8), encoded by gva:HMPREF0424_1133.

Genes: gva:HMPREF0424_0626, gva:HMPREF0424_1082, gva:HMPREF0424_0814, atm:ANT_25940, gva:HMPREF0424_1133